EXCHANGE/DEMAND/SINK in an organism or community that the file does not name
Subsystem of reduced_model_S14 (LewisLabUCSD/iCHO3K), a genome-scale metabolic model of an organism or community that the file does not name. It holds 100 reactions and 33 genes.

reaction | equation | compartment | EC | gene rule | PMID
RIBFLVte: release of riboflavin into the portal blood. | atp c10h12n5o13p3 [cytosol] + h2o [cytosol] + riboflavin c17h20n4o6 [cytosol] → proton [cytosol] + phosphate [cytosol] + adp c10h12n5o10p2 [cytosol] + riboflavin c17h20n4o6 [extracellular space] | several | - | Slc52a3 or Slc52a2 | -
2MB2COAc: transport of 2-methylcrotonoyl-CoA into cytosol | trans-2-methylbut-2-enoyl-coa [mitochondrion] ⇌ trans-2-methylbut-2-enoyl-coa [cytosol] | several | - | Dbi | -
C51CPT1: production of tiglylcarnitine | l-carnitine + trans-2-methylbut-2-enoyl-coa ⇌ coenzyme a + tiglyl carnitine; (e)-2-methylbut-2-enoyl carnitin | cytosol | - | Cpt1c or Cpt1a or Cpt1b | -
TIGCRNe: transport of tiglyl carnitine into the extra cellular fluid | tiglyl carnitine; (e)-2-methylbut-2-enoyl carnitin [cytosol] → tiglyl carnitine; (e)-2-methylbut-2-enoyl carnitin [extracellular space] | several | - | - | -
3HBCOARc: transport of (R)-3-hydroxybutanoyl-CoA into cytosol | (r)-3-hydroxybutanoyl-coa(4-) [mitochondrion] ⇌ (r)-3-hydroxybutanoyl-coa(4-) [cytosol] | several | - | Dbi | -
C4OHc: production of 3-hydroxybytyryl carnitinec | l-carnitine + (r)-3-hydroxybutanoyl-coa(4-) ⇌ coenzyme a + 3-hydroxy butyryl carnitine | cytosol | - | Cpt1c or Cpt1a or Cpt1b | -
BCRNe: transport of 3-hydroxy butyryl carnitine into extra cellular space | 3-hydroxy butyryl carnitine [cytosol] → 3-hydroxy butyryl carnitine [extracellular space] | several | - | - | -
ADPCOACROT: production of adipoyl carnitine | l-carnitine + adipoyl-coa; 5-carboxypentanoyl-coa ⇌ coenzyme a + adipoyl carnitine; 5-carboxypentanoyl carnitine | peroxisome | - | Crot | -
C6DCCACT: transport of adipoyl carnitine into cytosol | adipoyl carnitine; 5-carboxypentanoyl carnitine [peroxisome] ⇌ adipoyl carnitine; 5-carboxypentanoyl carnitine [cytosol] | several | - | Slc25a20 | -
C6DCc: production of adipoylcarnitine | l-carnitine + adipoyl-coa; 5-carboxypentanoyl-coa ⇌ coenzyme a + adipoyl carnitine; 5-carboxypentanoyl carnitine | cytosol | - | Cpt1c or Cpt1a or Cpt1b | -
ADPCOAPTE: thioesterification of adipoyl coA for release into cytosol | h2o + adipoyl-coa; 5-carboxypentanoyl-coa → proton + coenzyme a + adipic acid; hexane-1,6-dioic acid | peroxisome | - | LOC100761464 | -
ADPACTD: transport into cytosol (diffusion) | adipic acid; hexane-1,6-dioic acid [peroxisome] ⇌ adipic acid; hexane-1,6-dioic acid [cytosol] | several | - | - | -
ADPACDAc: activation of adipic acid for formation of adipoyl carnitine | atp c10h12n5o13p3 + coenzyme a + adipic acid; hexane-1,6-dioic acid → amp c10h12n5o7p + diphosphate + adipoyl-coa; 5-carboxypentanoyl-coa | cytosol | - | - | -
ALAALAPEPT1tc: transport of Alanylalanine by the apical PEPT1 amino acid transporters across the brush border cells of the enterocytes of the intestine and renal cells | proton [extracellular space] + d-alanyl-d-alanine [extracellular space] → proton [cytosol] + d-alanyl-d-alanine [cytosol] | several | - | Slc15a1 | -
ALAALACNc: Hydrolysis of Alanylalanine | h2o + d-alanyl-d-alanine → 2 l-alanine | cytosol | - | Cndp1 or Cndp2 | -
ALAyLATthc: transport of Alanine by y+LAT1 or y+LAT2 with co-transporter of h in small intestine and kidney | l-argininium(1+) [cytosol] + proton [extracellular space] + l-alanine [extracellular space] → proton [cytosol] + l-alanine [cytosol] + l-argininium(1+) [extracellular space] | several | - | (Slc3a2 and Slc7a6) or (Slc3a2 and Slc7a7) | -
ARACHFATPc: Uptake of arachidate by the enterocytes | atp c10h12n5o13p3 [cytosol] + coenzyme a [cytosol] + arachidic acid [extracellular space] → amp c10h12n5o7p [cytosol] + diphosphate [cytosol] + arachidyl coenzyme a [cytosol] | several | - | Slc27a1 or Slc27a2 or Slc27a3 or Slc27a4 | -
C2tcx: transport of acetylcarnitine from peroxisomes to cytosol | o acetylcarnitine c9h17no4 [peroxisome] ⇌ o acetylcarnitine c9h17no4 [cytosol] | several | - | Slc25a20 | -
C30CPT1: production of propionylcarnitine | propanoyl-coa + l-carnitine ⇌ coenzyme a + propionyl-carnitine | cytosol | - | Cpt1a or Cpt1b or Cpt1c | -
C40CPT1: production of butyrylcarnitine | l-carnitine + butanoyl-coa ⇌ coenzyme a + butyryl carnitine | cytosol | - | Cpt1a or Cpt1b or Cpt1c | -
C4tmc: transport of bytyrylcarnitine into mitochondrial matrix | butyryl carnitine [cytosol] → butyryl carnitine [mitochondrion] | several | - | Slc25a20 | -
C4CRNCPT2: transport of butyryl carnitine in the mitochondrial matrix for final hydrolysis | coenzyme a + butyryl carnitine → l-carnitine + butanoyl-coa | mitochondrion | - | Cpt2 | -
C80CPT1: production of octanoylcarnitine | l-carnitine + octenoyl coenzyme a ⇌ coenzyme a + octanoyl carnitine | cytosol | - | Cpt1c or Cpt1a or Cpt1b | -
C9BRxtc: transport of dimethylnonanoylcarnitine from peroxisomes to cytosol | 4,8 dimethylnonanoyl carnitine [peroxisome] → 4,8 dimethylnonanoyl carnitine [cytosol] | several | - | Slc25a20 | -
DOCOSACT: activation of docosanoic acid for transport | atp c10h12n5o13p3 + coenzyme a + behenate, docosanoate → amp c10h12n5o7p + diphosphate + docosanoyl coenzyme a | cytosol | - | Slc27a1 or Slc27a2 or Slc27a3 or Slc27a4 or Slc27a6 or Acsbg2 or LOC100773414 or Acsbg1 | -
GLNyLATthc: transport of Glutamine by y+LAT1 or y+LAT2 with co-transporter of h in small intestine and kidney | l-argininium(1+) [cytosol] + proton [extracellular space] + l-glutamine [extracellular space] → proton [cytosol] + l-glutamine [cytosol] + l-argininium(1+) [extracellular space] | several | - | (Slc3a2 and Slc7a6) or (Slc3a2 and Slc7a7) | -
GLYGLYPEPT1tc: transport of Glycyl-glycine by the apical PEPT1 amino acid transporters across the brush border cells of the enterocytes of the intestine and renal cells | glycylglycine c4h8n2o3 [extracellular space] → glycylglycine c4h8n2o3 [cytosol] | several | - | Slc15a1 | -
GLYGLYCNc: hydrolysis of glycylycine for uptake | h2o + glycylglycine c4h8n2o3 → 2 glycine | cytosol | - | Cndp1 or Cndp2 | -
PROGLYPRO1c: hydrolysis of glycylproline in the small intestine for cellular uptake | h2o + l-prolinylglycine ⇌ l-proline + glycine | cytosol | - | Pepd | -
GLYLEUPEPT1tc: transport of Glycylleucine by the apical PEPT1 amino acid transporters across the brush border cells of the enterocytes of the intestine and renal cells | proton [extracellular space] + glycylleucine [extracellular space] → proton [cytosol] + glycylleucine [cytosol] | several | - | Slc15a1 | -
GLYLEUHYDROc: hydrolysis of Glycylleucine in the small intestine for cellular uptake | h2o + glycylleucine → glycine + l-leucine | cytosol | 3.4.11.2 | Dpep1 or Cndp2 | -
34DHPHELAT1tc: transport of 3,4-Dihydroxy-L-phenylalanine by LAT1 in association with 4F2hc, across the apical surface of the membranes. | l-leucine [cytosol] + 3,4-dihydroxy-l-phenylalanine; L-Dopa [extracellular space] → 3,4-dihydroxy-l-phenylalanine; L-Dopa [cytosol] + l-leucine [extracellular space] | several | - | Slc7a5 and Slc3a2 | -
LEUyLAThtc: transport of Leucine by y+LAT1 or y+LAT2 with co-transporter of h in small intestine and kidney | l-argininium(1+) [cytosol] + proton [extracellular space] + l-leucine [extracellular space] → proton [cytosol] + l-leucine [cytosol] + l-argininium(1+) [extracellular space] | several | - | (Slc3a2 and Slc7a6) or (Slc3a2 and Slc7a7) | -
LEULEULAPc: hydrolysis of Leucylleucine in the small intestine for cellular uptake | h2o + leucylleucine ⇌ 2 l-leucine | cytosol | 3.4.13 | Lap3 | -
GLYPROPEPT1tc: transport of Glycylproline by the apical PEPT1 amino acid transporters across the brush border cells of the enterocytes of the intestine and renal cells | proton [extracellular space] + glycylproline [extracellular space] → proton [cytosol] + glycylproline [cytosol] | several | - | Slc15a1 | -
GLYPROPRO1c: hydrolysis of Prolylglycine in the small intestine for cellular uptake | h2o + glycylproline → l-proline + glycine | cytosol | 3.4.13.18 | Pepd | -
GLYSARPEPT1tc: Transport of Glycylsarcosine by the apical PEPT1 amino acid transporters across the brush border cells of the enterocytes of the intestine, renal cells and brain. | proton [extracellular space] + glycylsarcosine [extracellular space] → proton [cytosol] + glycylsarcosine [cytosol] | several | - | Slc15a1 | -
GLYSARCNc: Hydrolysis of glycylsarcosine for uptake | h2o + glycylsarcosine → glycine + sarcosine c3h7no2 | cytosol | - | Tpp1 | -
HDCACBP: transport of (S)-3-Hydroxydecanoyl-CoA from mitochondria into the cytosol | (s)-3-hydroxydecanoyl-coa [mitochondrion] ⇌ (s)-3-hydroxydecanoyl-coa [cytosol] | several | - | Dbi | -
C10OHc: production of 3-OHdecanoylcarnitinec | l-carnitine + (s)-3-hydroxydecanoyl-coa ⇌ coenzyme a + 3-hydroxydecanoylcarnitine | cytosol | - | Cpt1c or Cpt1a or Cpt1b | -
DECCRNe: transport of 3-hydroxydecanoyl carnitine into extra cellular space | 3-hydroxydecanoylcarnitine [cytosol] → 3-hydroxydecanoylcarnitine [extracellular space] | several | - | - | -
HDDACBP: transport of (S)-3-Hydroxydodecanoyl-CoA from mitochondria into the cytosol | (s)-3-hydroxydodecanoyl-coa [mitochondrion] ⇌ (s)-3-hydroxydodecanoyl-coa [cytosol] | several | - | Dbi | -
C12OHc: production of 3-OHdodecanoylcarnitinec | l-carnitine + (s)-3-hydroxydodecanoyl-coa ⇌ coenzyme a + 3-hydroxydodecanoylcarnitine | cytosol | - | Cpt1c or Cpt1a or Cpt1b | -
DDCRNe: transport of 3-hydroxydodecanoyl carnitine into extra cellular space | 3-hydroxydodecanoylcarnitine [cytosol] → 3-hydroxydodecanoylcarnitine [extracellular space] | several | - | - | -
HDECAACBP: transport of 3-hydroxyhexadecanoylcoa from mitochondria into the cytosol | 3-hydroxyhexadecanoylcoa [mitochondrion] ⇌ 3-hydroxyhexadecanoylcoa [cytosol] | several | - | Dbi | -
C16OHc: production of 3-hydroxyhexadecanoylcarnitinec | l-carnitine + 3-hydroxyhexadecanoylcoa ⇌ coenzyme a + 3-hydroxyhexadecanoylcarnitine | cytosol | - | Cpt1a or Cpt1b or Cpt1c | -
HEXDCRNe: transport of 3-hydroxyhexadecanoyl carnitine into extra cellular space | 3-hydroxyhexadecanoylcarnitine [cytosol] → 3-hydroxyhexadecanoylcarnitine [extracellular space] | several | - | - | -
HISyLATtc: Transport of L-Histidine by y+LAT1 or y+LAT2 transporters in small intestine and kidney | l-argininium(1+) [cytosol] + sodium [extracellular space] + l-histidine [extracellular space] → l-histidine [cytosol] + sodium [cytosol] + l-argininium(1+) [extracellular space] | several | - | (Slc3a2 and Slc7a6) or (Slc7a7 and Slc3a2) | -
HISyLATthc: Transport of Histidine by y+LAT1 or y+LAT2 with co-transporter of h in small intestine and kidney | l-argininium(1+) [cytosol] + proton [extracellular space] + l-histidine [extracellular space] → proton [cytosol] + l-histidine [cytosol] + l-argininium(1+) [extracellular space] | several | - | (Slc3a2 and Slc7a6) or (Slc7a7 and Slc3a2) | -
HTDCACBP: transport of (S)-3-Hydroxytetradecanoyl-CoA from mitochondria into the cytosol | (s)-3-hydroxytetradecanoyl-coa [mitochondrion] ⇌ (s)-3-hydroxytetradecanoyl-coa [cytosol] | several | - | Dbi | -
C14OHc: production of 3-hydroxytetradecanoylcarnitine | l-carnitine + (s)-3-hydroxytetradecanoyl-coa ⇌ coenzyme a + 3-hydroxy-tetradecanoyl carnitine | cytosol | - | Cpt1c or Cpt1a or Cpt1b | -
HTDCRNe: transport of 3-hydroxy-tetradecanoyl carnitine into extra cellular space | 3-hydroxy-tetradecanoyl carnitine [cytosol] → 3-hydroxy-tetradecanoyl carnitine [extracellular space] | several | - | - | -
IVCOAACBP: transport of Isovaleryl-CoA from mitochondria into cytosol | isovaleryl-coa [mitochondrion] → isovaleryl-coa [cytosol] | several | - | Dbi | -
C50CPT1: production of isovalerylcarnitine | l-carnitine + isovaleryl-coa ⇌ coenzyme a + isovaleryl carnitine | cytosol | - | Cpt1c or Cpt1a or Cpt1b | -
IVCRNe: transport of isovaleryl carnitine into the extra cellular space | isovaleryl carnitine [cytosol] → isovaleryl carnitine [extracellular space] | several | - | - | -
LEULEUPEPT1tc: transport of Leucylleucine by the apical PEPT1 amino acid transporters across the brush border cells of the enterocytes of the intestine and renal cells | proton [extracellular space] + leucylleucine [extracellular space] → proton [cytosol] + leucylleucine [cytosol] | several | - | Slc15a1 | -
LINOFATPtc: uptake of linoleic acid by the enterocytes | atp c10h12n5o13p3 [cytosol] + coenzyme a [cytosol] + Linoleic Acid [extracellular space] → amp c10h12n5o7p [cytosol] + diphosphate [cytosol] + linoleic coenzyme a [cytosol] | several | - | Slc27a4 | -
MCD: Malonyl-CoA Decarboxylase cytoplasmic | proton + malonyl coa c24h33n7o19p3s → co2 + acetyl-coa | cytosol | 4.1.1.9 | Mlycd | -
METyLATthc: transport of Methionine by y+LAT1 or y+LAT2 with co-transporter of h in small intestine and kidney | l-argininium(1+) [cytosol] + proton [extracellular space] + l-methionine [extracellular space] → proton [cytosol] + l-methionine [cytosol] + l-argininium(1+) [extracellular space] | several | - | (Slc3a2 and Slc7a6) or (Slc3a2 and Slc7a7) | -
OCT11EFATP: uptake of vaccenic acid by cells | atp c10h12n5o13p3 [cytosol] + coenzyme a [cytosol] + vaccenic acid [extracellular space] → amp c10h12n5o7p [cytosol] + diphosphate [cytosol] + cis-vaccenoyl CoA [cytosol] | several | - | Slc27a1 or Slc27a2 or Slc27a3 or Slc27a4 or Slc27a5 or Slc27a6 | -
OLEICFATPtc: uptake of octadecenoate by the enterocytes | atp c10h12n5o13p3 [cytosol] + coenzyme a [cytosol] + octadecenoate (n-c18:1) [extracellular space] → amp c10h12n5o7p [cytosol] + diphosphate [cytosol] + octadecenoyl-coa (n-c18:1coa) [cytosol] | several | - | Slc27a4 | -
PALFATPtc: uptake of Hexadecanoate by the enterocytes | atp c10h12n5o13p3 [cytosol] + coenzyme a [cytosol] + hexadecanoate (n-c16:0) [extracellular space] → amp c10h12n5o7p [cytosol] + diphosphate [cytosol] + palmitoyl-coa (n-c16:0coa) [cytosol] | several | 6.2.1.3 | Slc27a4 | -
PHEyLATthc: transport of Phenylalanine by y+LAT1 or y+LAT2 with co-transporter of h in small intestine and kidney | l-argininium(1+) [cytosol] + proton [extracellular space] + l-phenylalanine [extracellular space] → proton [cytosol] + l-phenylalanine [cytosol] + l-argininium(1+) [extracellular space] | several | - | (Slc3a2 and Slc7a6) or (Slc3a2 and Slc7a7) | -
PRISTCOAtcx: transport of pristanoylcoa from cytosol to peroxisomes. | atp c10h12n5o13p3 [cytosol] + h2o [cytosol] + pristanoyl-coa; 2,6,10,14-tetramethylpentadecanoyl-coa [cytosol] → proton [cytosol] + phosphate [cytosol] + adp c10h12n5o10p2 [cytosol] + pristanoyl-coa; 2,6,10,14-tetramethylpentadecanoyl-coa [peroxisome] | several | - | Abcd3 or Abcd4 | -
PROGLYPEPT1tc: transport of Prolylglycine by the apical PEPT1 amino acid transporters across the brush border cells of the enterocytes of the intestine and renal cells | proton [extracellular space] + l-prolinylglycine [extracellular space] → proton [cytosol] + l-prolinylglycine [cytosol] | several | - | Slc15a1 | -
RTOTAL2FATPc: uptake of Rtotal2 by enterocytes | atp c10h12n5o13p3 [cytosol] + coenzyme a [cytosol] + r total 2 position [extracellular space] → amp c10h12n5o7p [cytosol] + diphosphate [cytosol] + rtotal2coa c [cytosol] | several | - | Slc27a4 | -
RTOTAL3FATPc: uptake of Rtotal3 by enterocytes | atp c10h12n5o13p3 [cytosol] + coenzyme a [cytosol] + r total 3 position [extracellular space] → amp c10h12n5o7p [cytosol] + diphosphate [cytosol] + rtotal3coa c [cytosol] | several | - | Slc27a4 | -
RTOTALFATPc: uptake of Rtotal by enterocytes | atp c10h12n5o13p3 [cytosol] + coenzyme a [cytosol] + rtotal c [extracellular space] → amp c10h12n5o7p [cytosol] + diphosphate [cytosol] + rtotalcoa c [cytosol] | several | - | Slc27a4 | -
Rtotalcoatx | rtotalcoa c [cytosol] ⇌ rtotalcoa [peroxisome] | several | - | - | -
SBCOAACOTx: thioesterification of suberyl coa for release into cytosol | h2o + suberyl-coa; octadioyl-coa → proton + coenzyme a + suberic acid | peroxisome | - | LOC100761464 | -
SUBEACTD: transport of suberic acid into cytosol (diffusion) | suberic acid [peroxisome] ⇌ suberic acid [cytosol] | several | - | - | -
SUBERICACT: activation of suberic acid for formation of suberyl carnitine | atp c10h12n5o13p3 + coenzyme a + suberic acid → amp c10h12n5o7p + diphosphate + suberyl-coa; octadioyl-coa | cytosol | - | - | -
C8DCc: production of suberylcarnitine | suberyl-coa; octadioyl-coa + l-carnitine ⇌ coenzyme a + suberyl carnitine; octanedioyl carnitine | cytosol | - | Cpt1c or Cpt1a or Cpt1b | -
SUBERCACT: transport of suberyl carnitine into cytosol | suberyl carnitine; octanedioyl carnitine [peroxisome] ⇌ suberyl carnitine; octanedioyl carnitine [cytosol] | several | - | Slc25a20 | -
SCP21cx: transport of phytanoylcoa from cytosol to peroxisomes. | atp c10h12n5o13p3 [cytosol] + h2o [cytosol] + phytanoyl-coa(4-) [cytosol] → proton [cytosol] + phosphate [cytosol] + adp c10h12n5o10p2 [cytosol] + phytanoyl-coa(4-) [peroxisome] | several | - | Abcd3 | -
SEBCOACROT: production of sebacoyl carnitine | l-carnitine + sebacoyl coenzyme a ⇌ coenzyme a + sebacoyl carnitine; decanedioyl carnitin | peroxisome | - | Crot | -
C10DCCACT: transport of sebacoyl carnitine into cytosol | sebacoyl carnitine; decanedioyl carnitin [peroxisome] ⇌ sebacoyl carnitine; decanedioyl carnitin [cytosol] | several | - | Slc25a20 | -
C10DCc: production of sebacoylcarnitine | l-carnitine + sebacoyl coenzyme a ⇌ coenzyme a + sebacoyl carnitine; decanedioyl carnitin | cytosol | - | Cpt1c or Cpt1a or Cpt1b | -
SEBCOAPET: thioesterification of sebacoylcoa for release into cytosol | h2o + sebacoyl coenzyme a → proton + coenzyme a + sebacicacid | peroxisome | - | LOC100761464 | -
SEBACIDTD: transport of sebacic acid into cytosol (diffusion) | sebacicacid [peroxisome] ⇌ sebacicacid [cytosol] | several | - | - | -
SEBACACT: activation of sebacic acidd | atp c10h12n5o13p3 + coenzyme a + sebacicacid → amp c10h12n5o7p + diphosphate + sebacoyl coenzyme a | cytosol | - | - | -
SUBERCROT: production of suberyl carnitine | l-carnitine + suberyl-coa; octadioyl-coa ⇌ coenzyme a + suberyl carnitine; octanedioyl carnitine | peroxisome | - | Crot | -
SUCCCROT: production of succinyl carnitine | l-carnitine + succinyl-coa ⇌ coenzyme a + succinyl carnitine | peroxisome | - | Crot | -
C4DCCACT: transport of succinyl carnitine into cytosol | succinyl carnitine [peroxisome] ⇌ succinyl carnitine [cytosol] | several | - | Slc25a20 | -
Boundary reactions, cytosol, leaves the system: beta-tocopherol; 2-keto-3-deoxy-d-glycero-d-galactononic acid; phytosphingosine-1-phosphate; indole-5,6-quinone.
Boundary reactions, endoplasmic reticulum, leaves the system: deacylated-(phosphoethanolaminyl-dimannosyl),(phosphoethanolaminyl)-mannosyl-glucosaminyl-acylphosphatidylinositol; deacylated-glycophosphatidylinositol (gpi)-anchored protein; ethanolamine phosphate c2h7no4p; xylalpha(1-3)glcbeta-ser53-egf-like domain of bovine factor ix(45-87); ({[(mannosyl),(phosphoethanolaminyl)]-dimannosyl},{phosphoethanolaminyl})-mannosyl-glucosaminyl-acylphosphatidylinositol-protein (m4b).
Boundary reactions, Golgi apparatus, leaves the system: (gal)1 (glcnac)1 (man)1 (ser/thr)1; (gal)2 (glcnac)2 (man)1 (ser/thr)1.
Boundary reactions, endoplasmic reticulum, both ways: protein-linked serine or threonine residue (o-glycosylation site).
Boundary reactions, extracellular space, both ways: 3-hydroxy tetradecenoyl-7-carnitine.
Boundary reactions, nucleus, leaves the system: ganglioside gm1.
Boundary reactions, lysosome, leaves the system: gd3.
Boundary reactions, mitochondrion, leaves the system: cob ii alamin c62h88con13o14p.

Genes: Slc7a5, Slc3a2, Slc52a3, Slc52a2, Dbi, Crot, LOC100761464, Cndp1, Cndp2, Slc15a1, Slc7a6, Slc7a7, Slc27a1, Slc27a2, Slc27a3, Slc27a4, Cpt1c, Cpt1a, Cpt1b, Slc25a20, Cpt2, Slc27a6, Acsbg2, LOC100773414, Acsbg1, Dpep1, Pepd, Tpp1, Lap3, Mlycd, Slc27a5, Abcd3, Abcd4